A KEGG organism pathway
Organism: Klebsiella pneumoniae subsp. pneumoniae MGH 78578 (serotype K52) (Prokaryotes > Bacteria > Enterobacteria > Klebsiella)
Projected from a reference pathway through KEGG orthologs, so not all of it need apply to this organism.

[Reactions]
- O-1-Alk-1-enyl-2-acyl-sn-glycero-3-phosphoethanolamine => 1-(1-Alkenyl)-sn-glycero-3-phosphoethanolamine. O-1-Alk-1-enyl-2-acyl-sn-glycero-3-phosphoethanolamine + H2O <=> 1-(1-Alkenyl)-sn-glycero-3-phosphoethanolamine + Carboxylate (R07379, EC 3.1.1.4). Catalysed by phospholipase A1/A2: pldA (KPN_04316).
- 1-Radyl-2-acyl-sn-glycero-3-phosphocholine => 1-Organyl-2-lyso-sn-glycero-3-phosphocholine. 1-Radyl-2-acyl-sn-glycero-3-phosphocholine + H2O <=> 1-Organyl-2-lyso-sn-glycero-3-phosphocholine + Carboxylate (R07387, EC 3.1.1.4). Catalysed by phospholipase A1/A2: pldA.

The pathway described above: Ether lipid metabolism - Klebsiella pneumoniae subsp. pneumoniae MGH 78578 (serotype K52)
KEGG pathway kpn00565
Class: Metabolism > Lipid metabolism
